One subsystem of Model Exported from COBRA Toolbox (hongzhonglu/yeast_GEM_multi_omics_analysis), a genome-scale metabolic model of Saccharomyces cerevisiae S288C: 30 reactions and 4 genes.

1. (1->3)-beta-D-glucan transport
   (1->3)-beta-D-glucan (s_0001) <-> (1->3)-beta-D-glucan (s_0002)  (cytoplasm)

2. ATP transport, cytoplasm-cell envelope
   ATP (s_0434) <-> ATP (s_2856)  (cytoplasm)

3. ADP transport, cytoplasm-cell envelope
   ADP (s_0394) <-> ADP (s_3324)  (cytoplasm)

4. H+ transport, cytoplasm-cell envelope
   H+ (s_0794) <-> H+ (s_0793)  (cytoplasm)

5. phosphate transport, cytoplasm-cell envelope
   phosphate (s_1322) <-> phosphate (s_3536)  (cytoplasm)
   Genes: PHO87 [YCR037C] or PHO90 [YJL198W] or PHO84 [YML123C]

6. sn-glycero-3-phosphocholine transport, cell envelope-cytoplasm
   sn-glycero-3-phosphocholine (s_1432) <-> sn-glycero-3-phosphocholine (s_1433)  (cytoplasm)
   Genes: GIT1 [YCR098C]

7. palmitate transport, cell envelope-cytoplasm
   palmitate (s_3463) <-> palmitate (s_1286)  (cytoplasm)

8. palmitoleate transport, cell envelope-cytoplasm
   palmitoleate (s_3451) <-> palmitoleate (s_1293)  (cytoplasm)

9. stearate transport, cell envelope-cytoplasm
   stearate (s_3464) <-> stearate (s_1449)  (cytoplasm)

10. oleate transport, cell envelope-cytoplasm
   oleate (s_3459) <-> oleate (s_1260)  (cytoplasm)

11. icosanoyl-CoA transport, cell envelope-cytoplasm
   icosanoyl-CoA (s_2861) <-> icosanoyl-CoA (s_2878)  (cytoplasm)

12. docosanoyl-CoA transport, cell envelope-cytoplasm
   docosanoyl-CoA (s_2863) <-> docosanoyl-CoA (s_2880)  (cytoplasm)

13. tetracosanoyl-CoA transport, cell envelope-cytoplasm
   tetracosanoyl-CoA (s_2865) <-> tetracosanoyl-CoA (s_1479)  (cytoplasm)

14. hexacosanoyl-CoA transport, cell envelope-cytoplasm
   hexacosanoyl-CoA (s_2867) <-> hexacosanoyl-CoA (s_0816)  (cytoplasm)

15. 1-phosphatidyl-1D-myo-inositol 4,5-bisphosphate (1-16:0, 2-16:1) transport, cell envelope-cytoplasm
   1-phosphatidyl-1D-myo-inositol 4,5-bisphosphate (1-16:0, 2-16:1) (s_3408) <-> 1-phosphatidyl-1D-myo-inositol 4,5-bisphosphate (1-16:0, 2-16:1) (s_3496)  (cytoplasm)

16. 1-phosphatidyl-1D-myo-inositol 4,5-bisphosphate (1-16:1, 2-16:1) transport, cell envelope-cytoplasm
   1-phosphatidyl-1D-myo-inositol 4,5-bisphosphate (1-16:1, 2-16:1) (s_3409) <-> 1-phosphatidyl-1D-myo-inositol 4,5-bisphosphate (1-16:1, 2-16:1) (s_3499)  (cytoplasm)

17. 1-phosphatidyl-1D-myo-inositol 4,5-bisphosphate (1-18:0, 2-16:1) transport, cell envelope-cytoplasm
   1-phosphatidyl-1D-myo-inositol 4,5-bisphosphate (1-18:0, 2-16:1) (s_3410) <-> 1-phosphatidyl-1D-myo-inositol 4,5-bisphosphate (1-18:0, 2-16:1) (s_3501)  (cytoplasm)

18. 1-phosphatidyl-1D-myo-inositol 4,5-bisphosphate (1-18:1, 2-16:1) transport, cell envelope-cytoplasm
   1-phosphatidyl-1D-myo-inositol 4,5-bisphosphate (1-18:1, 2-16:1) (s_3411) <-> 1-phosphatidyl-1D-myo-inositol 4,5-bisphosphate (1-18:1, 2-16:1) (s_3503)  (cytoplasm)

19. 1-phosphatidyl-1D-myo-inositol 4,5-bisphosphate (1-16:0, 2-18:1) transport, cell envelope-cytoplasm
   1-phosphatidyl-1D-myo-inositol 4,5-bisphosphate (1-16:0, 2-18:1) (s_3412) <-> 1-phosphatidyl-1D-myo-inositol 4,5-bisphosphate (1-16:0, 2-18:1) (s_3505)  (cytoplasm)

20. 1-phosphatidyl-1D-myo-inositol 4,5-bisphosphate (1-16:1, 2-18:1) transport, cell envelope-cytoplasm
   1-phosphatidyl-1D-myo-inositol 4,5-bisphosphate (1-16:1, 2-18:1) (s_3413) <-> 1-phosphatidyl-1D-myo-inositol 4,5-bisphosphate (1-16:1, 2-18:1) (s_3507)  (cytoplasm)

21. 1-phosphatidyl-1D-myo-inositol 4,5-bisphosphate (1-18:0, 2-18:1) transport, cell envelope-cytoplasm
   1-phosphatidyl-1D-myo-inositol 4,5-bisphosphate (1-18:0, 2-18:1) (s_3414) <-> 1-phosphatidyl-1D-myo-inositol 4,5-bisphosphate (1-18:0, 2-18:1) (s_3509)  (cytoplasm)

22. 1-phosphatidyl-1D-myo-inositol 4,5-bisphosphate (1-18:1, 2-18:1) transport, cell envelope-cytoplasm
   1-phosphatidyl-1D-myo-inositol 4,5-bisphosphate (1-18:1, 2-18:1) (s_3415) <-> 1-phosphatidyl-1D-myo-inositol 4,5-bisphosphate (1-18:1, 2-18:1) (s_3511)  (cytoplasm)

23. 1-phosphatidyl-1D-myo-inositol 4-phosphate (1-16:0, 2-16:1) transport, cell envelope-cytoplasm
   1-phosphatidyl-1D-myo-inositol 4-phosphate (1-16:0, 2-16:1) (s_3325) <-> 1-phosphatidyl-1D-myo-inositol 4-phosphate (1-16:0, 2-16:1) (s_3576)  (cytoplasm)

24. 1-phosphatidyl-1D-myo-inositol 4-phosphate (1-16:1, 2-16:1) transport, cell envelope-cytoplasm
   1-phosphatidyl-1D-myo-inositol 4-phosphate (1-16:1, 2-16:1) (s_3327) <-> 1-phosphatidyl-1D-myo-inositol 4-phosphate (1-16:1, 2-16:1) (s_3577)  (cytoplasm)

25. 1-phosphatidyl-1D-myo-inositol 4-phosphate (1-18:0, 2-16:1) transport, cell envelope-cytoplasm
   1-phosphatidyl-1D-myo-inositol 4-phosphate (1-18:0, 2-16:1) (s_3329) <-> 1-phosphatidyl-1D-myo-inositol 4-phosphate (1-18:0, 2-16:1) (s_3578)  (cytoplasm)

26. 1-phosphatidyl-1D-myo-inositol 4-phosphate (1-18:1, 2-16:1) transport, cell envelope-cytoplasm
   1-phosphatidyl-1D-myo-inositol 4-phosphate (1-18:1, 2-16:1) (s_3331) <-> 1-phosphatidyl-1D-myo-inositol 4-phosphate (1-18:1, 2-16:1) (s_3579)  (cytoplasm)

27. 1-phosphatidyl-1D-myo-inositol 4-phosphate (1-16:0, 2-18:1) transport, cell envelope-cytoplasm
   1-phosphatidyl-1D-myo-inositol 4-phosphate (1-16:0, 2-18:1) (s_3333) <-> 1-phosphatidyl-1D-myo-inositol 4-phosphate (1-16:0, 2-18:1) (s_3580)  (cytoplasm)

28. 1-phosphatidyl-1D-myo-inositol 4-phosphate (1-16:1, 2-18:1) transport, cell envelope-cytoplasm
   1-phosphatidyl-1D-myo-inositol 4-phosphate (1-16:1, 2-18:1) (s_3335) <-> 1-phosphatidyl-1D-myo-inositol 4-phosphate (1-16:1, 2-18:1) (s_3581)  (cytoplasm)

29. 1-phosphatidyl-1D-myo-inositol 4-phosphate (1-18:0, 2-18:1) transport, cell envelope-cytoplasm
   1-phosphatidyl-1D-myo-inositol 4-phosphate (1-18:0, 2-18:1) (s_3337) <-> 1-phosphatidyl-1D-myo-inositol 4-phosphate (1-18:0, 2-18:1) (s_3582)  (cytoplasm)

30. 1-phosphatidyl-1D-myo-inositol 4-phosphate (1-18:1, 2-18:1) transport, cell envelope-cytoplasm
   1-phosphatidyl-1D-myo-inositol 4-phosphate (1-18:1, 2-18:1) (s_3339) <-> 1-phosphatidyl-1D-myo-inositol 4-phosphate (1-18:1, 2-18:1) (s_3583)  (cytoplasm)

Subsystem: Transport [c, ce]